One subsystem of AGORA2 Bacteroides sp D20, a genome-scale metabolic model of Bacteroides sp D20, version 2.01: 8 reactions and 7 genes.

1. 5aizc decarboxylase, EC 4.1.1.21
   5-amino-1-(5-phospho-D-ribosyl)imidazole-4-carboxylate + H+ => 5-amino-1-(5-phospho-D-ribosyl)imidazole + CO2  (cytosol)
   Genes: 585543.3.peg.1415
   MetaNetX MNXR81638

2. 5-Nucleotidase (IMP), EC 3.1.3.5, 3.1.3.99
   H2O + IMP => Inosine + phosphate  (cytosol)
   Genes: 585543.3.peg.1034 or (585543.3.peg.1649 and 585543.3.peg.1650)
   Rhea 27721; KEGG R01126; MetaNetX MNXR102030

3. Purine-Nucleoside Phosphorylase (Inosine), EC 2.4.2.1, 2.4.2.15
   Inosine + phosphate <=> Hypoxanthine + alpha-D-Ribose 1-phosphate  (cytosol)
   Genes: 585543.3.peg.195 or 585543.3.peg.848
   Rhea 27649; KEGG R01863; MetaNetX MNXR103347

4. Purine-Nucleoside Phosphorylase (Deoxyinosine), EC 2.4.2.1, 2.4.2.4
   Deoxyinosine + phosphate <=> 2-Deoxy-D-ribose 1-phosphate + Hypoxanthine  (cytosol)
   Genes: 585543.3.peg.195 or 585543.3.peg.848
   Rhea 27753; KEGG R02748; MetaNetX MNXR103348

5. Purine-Nucleoside Phosphorylase (Deoxyadenosine), EC 2.4.2.1
   2-deoxyadenosine + phosphate <=> 2-Deoxy-D-ribose 1-phosphate + Adenine  (cytosol)
   Genes: 585543.3.peg.195 or 585543.3.peg.848
   Rhea 27745; KEGG R02557; MetaNetX MNXR103344

6. Purine-Nucleoside Phosphorylase (Deoxyguanosine), EC 2.4.2.1, 2.4.2.4
   Deoxyguanosine + phosphate <=> 2-Deoxy-D-ribose 1-phosphate + Guanine  (cytosol)
   Genes: 585543.3.peg.195 or 585543.3.peg.848
   Rhea 27741; KEGG R01969; MetaNetX MNXR103346

7. Purine-Nucleoside Phosphorylase (Guanosine), EC 2.4.2.1, 2.4.2.15
   Guanosine + phosphate <=> Guanine + alpha-D-Ribose 1-phosphate  (cytosol)
   Genes: 585543.3.peg.195 or 585543.3.peg.848
   Rhea 13236; KEGG R02147; MetaNetX MNXR103345

8. Xanthine phosphoribosyltransferase, reversible, EC 2.4.2.22, 2.4.2.8
   Diphosphate + Xanthosine 5-phosphate <=> 5-Phospho-alpha-D-ribose 1-diphosphate + Xanthine  (cytosol)
   Genes: 585543.3.peg.334
   MetaNetX MNXR70076

Genes: 585543.3.peg.1415, 585543.3.peg.1034, 585543.3.peg.1649, 585543.3.peg.1650, 585543.3.peg.195, 585543.3.peg.848, 585543.3.peg.334

Subsystem: Purine catabolism